Valine, leucine and isoleucine degradation in Campylobacter fetus subsp. fetus 82-40
Subsystem of 360106.6 (emmamglass/PATHGENN), a genome-scale metabolic model of Campylobacter fetus subsp. fetus 82-40. It holds 8 reactions and 3 genes.
The model file names no subsystems; reactions are grouped by the subsystem or pathway that their identifiers have in BiGG, VMH, KEGG or MetaCyc, so a group may be only a fragment of its pathway.
Identifiers like cff:CFF8240_0304 are KEGG genes, often of other species, which seem to stand in for this genome's matching genes.

- L-Valine + 2-Oxoglutarate <-> L-Glutamate + 3-Methyl-2-oxobutanoate in the cytosol. Valine Transaminase (EC 2.6.1.42, 2.6.1.6), encoded by cff:CFF8240_0304.
- L-Isoleucine + 2-Oxoglutarate <-> L-Glutamate + 3MOP in the cytosol. Isoleucine Transaminase (EC 2.6.1.42), encoded by cff:CFF8240_0304.
- L-Leucine + 2-Oxoglutarate <-> L-Glutamate + 4MOP in the cytosol. BRANCHED-CHAINAMINOTRANSFERLEU-RXN (EC 2.6.1.42, 2.6.1.6, 2.6.1.67), encoded by cff:CFF8240_0304.
- TPP + 4MOP + H+ <-> 3-Methyl-1-hydroxybutyl-TPP + CO2 in the cytosol. 3-methyl-2-oxobutanoate dehydrogenase, 4-Methyl-2-oxopentanoate transforming (EC 1.2.4.4), encoded by vbl:L21SP4_02476.
- 3MOP + TPP + H+ <-> 2-Methyl-1-hydroxybutyl-TPP + CO2 in the cytosol. 3-methyl-2-oxobutanoate dehydrogenase, 3-Methyl-2-oxopentanoate transforming (EC 1.2.4.4), encoded by vbl:L21SP4_02476.
- TPP + H+ + 3-Methyl-2-oxobutanoate <-> CO2 + 2-Methyl-1-hydroxypropyl-TPP in the cytosol. 3-methyl-2-oxobutanoate dehydrogenase (EC 1.2.4.4), encoded by vbl:L21SP4_02476.
- 2-Methyl-1-hydroxypropyl-TPP + Lipoamide <-> TPP + S-(2-Methylpropionyl)-dihydrolipoamide in the cytosol. 3-methyl-2-oxobutanoate dehydrogenase, 2-Methyl-1-hydroxypropyl-ThPP transforming (EC 1.2.4.4), encoded by vbl:L21SP4_02476.
- Isovaleryl-CoA + FAD <-> Dimethylacryloyl-CoA + FADH2 in the cytosol. Isovaleryl-Coa Dehydrogenase (EC 1.3.8.4, 1.3.99.10, 1.3.99.3), encoded by phz:CHX26_03420.

Genes: vbl:L21SP4_02476, cff:CFF8240_0304, phz:CHX26_03420